A KEGG organism pathway
Organism: Plasmodium malariae (Eukaryotes > Protists > Alveolates > Apicomplexans)
Derived from the reference map by orthology, which does not show that the pathway is active here.

[Reaction sequence 1]
1. GTP => Formamidopyrimidine nucleoside triphosphate. GTP + H2O <=> Formamidopyrimidine nucleoside triphosphate (R00428, EC 3.5.4.16). Catalysed by GTP cyclohydrolase IA: GCH1 (PMUG01_14058300).
2. Formamidopyrimidine nucleoside triphosphate => 2,5-Diaminopyrimidine nucleoside triphosphate. Formamidopyrimidine nucleoside triphosphate + H2O <=> 2,5-Diaminopyrimidine nucleoside triphosphate + Formate (R05046, EC 3.5.4.16). Catalysed by GTP cyclohydrolase IA: GCH1.
3. 2,5-Diaminopyrimidine nucleoside triphosphate <=> 2,5-Diamino-6-(5'-triphosphoryl-3',4'-trihydroxy-2'-oxopentyl)-amino-4-oxopyrimidine (R05048, EC 3.5.4.16). Catalysed by GTP cyclohydrolase IA: GCH1.
4. 2,5-Diamino-6-(5'-triphosphoryl-3',4'-trihydroxy-2'-oxopentyl)-amino-4-oxopyrimidine => 7,8-Dihydroneopterin 3'-triphosphate. 7,8-Dihydroneopterin 3'-triphosphate + H2O <=> 2,5-Diamino-6-(5'-triphosphoryl-3',4'-trihydroxy-2'-oxopentyl)-amino-4-oxopyrimidine (R04639, EC 3.5.4.16). Catalysed by GTP cyclohydrolase IA: GCH1.
5. 7,8-Dihydroneopterin 3'-triphosphate => 6-(Hydroxymethyl)-7,8-dihydropterin. 7,8-Dihydroneopterin 3'-triphosphate <=> 6-(Hydroxymethyl)-7,8-dihydropterin + Glycolaldehyde triphosphate (R11719, EC 4.1.2.60). Catalysed by dihydroneopterin triphosphate aldolase (PTPS-III) / 6-pyruvoyltetrahydropterin synthase: PTPS (PMUG01_11035600).
6. 6-(Hydroxymethyl)-7,8-dihydropterin => 6-Hydroxymethyl-7,8-dihydropterin diphosphate. ATP + 6-(Hydroxymethyl)-7,8-dihydropterin <=> AMP + 6-Hydroxymethyl-7,8-dihydropterin diphosphate (R03503, EC 2.7.6.3). Catalysed by 2-amino-4-hydroxy-6-hydroxymethyldihydropteridine diphosphokinase / dihydropteroate synthase: PPPK-DHPS (PMUG01_14045500).
7. 6-Hydroxymethyl-7,8-dihydropterin diphosphate => Dihydropteroate. 6-Hydroxymethyl-7,8-dihydropterin diphosphate + 4-Aminobenzoate <=> Diphosphate + Dihydropteroate (R03067, EC 2.5.1.15). Catalysed by 2-amino-4-hydroxy-6-hydroxymethyldihydropteridine diphosphokinase / dihydropteroate synthase: PPPK-DHPS.
Alternative to steps 6-7: 6-(Hydroxymethyl)-7,8-dihydropterin => Dihydropteroate. 6-(Hydroxymethyl)-7,8-dihydropterin + 4-Aminobenzoate <=> Dihydropteroate + H2O (R03066, EC 2.5.1.15). Catalysed by 2-amino-4-hydroxy-6-hydroxymethyldihydropteridine diphosphokinase / dihydropteroate synthase: PPPK-DHPS.
8. Dihydropteroate => Dihydrofolate. ATP + Dihydropteroate + L-Glutamate <=> ADP + Orthophosphate + Dihydrofolate (R02237, EC 6.3.2.12, 6.3.2.17). Catalysed by dihydrofolate synthase / folylpolyglutamate synthase: DHFS-FPGS (PMUG01_12039900).
9. Dihydrofolate <=> Tetrahydrofolate. Tetrahydrofolate + NAD+ <=> Dihydrofolate + NADH + H+ (R00936, EC 1.5.1.3). Catalysed by dihydrofolate reductase / thymidylate synthase: DHFR-TS (PMUG01_05034700). Alternatively: Tetrahydrofolate + NADP+ <=> Dihydrofolate + NADPH + H+ (R00939, EC 1.5.1.3). Catalysed by dihydrofolate reductase / thymidylate synthase: DHFR-TS.

[Reaction sequence 2]
1. UMP <=> UDP. ATP + UMP <=> ADP + UDP (R00158, EC 2.7.4.14). Catalysed by UMP-CMP kinase: PMUG01_02012600.
2. UDP <=> UTP. ATP + UDP <=> ADP + UTP (R00156, EC 2.7.4.6). Catalysed by nucleoside-diphosphate kinase: NDK (PMUG01_11019700), PMUG01_11057200.
3. UTP => CTP. ATP + UTP + Ammonia <=> ADP + Orthophosphate + CTP (R00571, EC 6.3.4.2). Catalysed by CTP synthase: PMUG01_13048200. Alternatively: ATP + UTP + L-Glutamine + H2O <=> ADP + Orthophosphate + CTP + L-Glutamate (R00573, EC 6.3.4.2). Catalysed by CTP synthase: PMUG01_13048200.
4. CTP <=> CDP. ATP + CDP <=> ADP + CTP (R00570, EC 2.7.4.6). Catalysed by nucleoside-diphosphate kinase: NDK, PMUG01_11057200.

[Reaction sequence 3]
1. IMP => N6-(1,2-Dicarboxyethyl)-AMP. GTP + IMP + L-Aspartate <=> GDP + Orthophosphate + N6-(1,2-Dicarboxyethyl)-AMP (R01135, EC 6.3.4.4). Catalysed by adenylosuccinate synthase: ADSS (PMUG01_11031300).
2. N6-(1,2-Dicarboxyethyl)-AMP => AMP. N6-(1,2-Dicarboxyethyl)-AMP <=> Fumarate + AMP (R01083, EC 4.3.2.2). Catalysed by adenylosuccinate lyase: ASL (PMUG01_04025800).
3. AMP => ADP. ATP + AMP <=> 2 ADP (R00127, EC 2.7.4.3). Catalysed by adenylate kinase: GAK (PMUG01_05028100), AK2 (PMUG01_05031800), AK1 (PMUG01_08024800); adenylate kinase: AKLP1 (PMUG01_02013100).
4. ADP => ATP. ATP + NDP <=> ADP + Nucleoside triphosphate (R00331, EC 2.7.4.6). Catalysed by nucleoside-diphosphate kinase: NDK, PMUG01_11057200.

[Reaction sequence 4 (genes listed for only part of it)]
1. Malonyl-[acyl-carrier protein] => Malonyl-[acp] methyl ester. Reaction R09543. No gene is listed for this step.
2. Malonyl-[acp] methyl ester => 3-Ketoglutaryl-[acp] methyl ester. Malonyl-[acp] methyl ester + Malonyl-[acyl-carrier protein] <=> 3-Ketoglutaryl-[acp] methyl ester + CO2 + Acyl-carrier protein (R10115, EC 2.3.1.179). Catalysed by 3-oxoacyl-[acyl-carrier-protein] synthase II: PMUG01_11037300.
3. 3-Ketoglutaryl-[acp] methyl ester => 3-Hydroxyglutaryl-[acp] methyl ester. 3-Ketoglutaryl-[acp] methyl ester + NADPH + H+ <=> 3-Hydroxyglutaryl-[acp] methyl ester + NADP+ (R10116, EC 1.1.1.100). Catalysed by 3-oxoacyl-[acyl-carrier protein] reductase: PMUG01_07034400.
4. 3-Hydroxyglutaryl-[acp] methyl ester => Enoylglutaryl-[acp] methyl ester. 3-Hydroxyglutaryl-[acp] methyl ester <=> Enoylglutaryl-[acp] methyl ester + H2O (R10117, EC 4.2.1.59). Catalysed by 3-hydroxyacyl-[acyl-carrier-protein] dehydratase: PMUG01_12041700.
5. Enoylglutaryl-[acp] methyl ester => Glutaryl-[acp] methyl ester. Enoylglutaryl-[acp] methyl ester + NADPH + H+ <=> Glutaryl-[acp] methyl ester + NADP+ (R10118, EC 1.3.1.10). Catalysed by enoyl-[acyl-carrier protein] reductase I: ENR (PMUG01_11048100).
6. Glutaryl-[acp] methyl ester => 3-Ketopimeloyl-[acp] methyl ester. Glutaryl-[acp] methyl ester + Malonyl-[acyl-carrier protein] <=> 3-Ketopimeloyl-[acp] methyl ester + CO2 + Acyl-carrier protein (R10119, EC 2.3.1.179). Catalysed by 3-oxoacyl-[acyl-carrier-protein] synthase II: PMUG01_11037300.
7. 3-Ketopimeloyl-[acp] methyl ester => 3-Hydroxypimeloyl-[acp] methyl ester. 3-Ketopimeloyl-[acp] methyl ester + NADPH + H+ <=> 3-Hydroxypimeloyl-[acp] methyl ester + NADP+ (R10120, EC 1.1.1.100). Catalysed by 3-oxoacyl-[acyl-carrier protein] reductase: PMUG01_07034400.
8. 3-Hydroxypimeloyl-[acp] methyl ester => Enoylpimeloyl-[acp] methyl ester. 3-Hydroxypimeloyl-[acp] methyl ester <=> Enoylpimeloyl-[acp] methyl ester + H2O (R10121, EC 4.2.1.59). Catalysed by 3-hydroxyacyl-[acyl-carrier-protein] dehydratase: PMUG01_12041700.
9. Enoylpimeloyl-[acp] methyl ester => Pimeloyl-[acyl-carrier protein] methyl ester. Enoylpimeloyl-[acp] methyl ester + NADPH + H+ <=> Pimeloyl-[acyl-carrier protein] methyl ester + NADP+ (R10122, EC 1.3.1.10). Catalysed by enoyl-[acyl-carrier protein] reductase I: ENR.
10. Pimeloyl-[acyl-carrier protein] methyl ester => Pimeloyl-[acyl-carrier protein]. Reaction R09725. No gene is listed for this step.

[Reaction sequence 5]
1. L-Glutamine => Carbamoyl phosphate. 2 ATP + L-Glutamine + HCO3- + H2O <=> 2 ADP + Orthophosphate + L-Glutamate + Carbamoyl phosphate (R00575, EC 6.3.5.5). Catalysed by carbamoyl-phosphate synthase: PMUG01_14024900.
2. Carbamoyl phosphate => N-Carbamoyl-L-aspartate. Carbamoyl phosphate + L-Aspartate <=> Orthophosphate + N-Carbamoyl-L-aspartate (R01397, EC 2.1.3.2). Catalysed by aspartate carbamoyltransferase catalytic subunit: PMUG01_12020100.
3. N-Carbamoyl-L-aspartate => (S)-Dihydroorotate. (S)-Dihydroorotate + H2O <=> N-Carbamoyl-L-aspartate (R01993, EC 3.5.2.3). Catalysed by dihydroorotase: PMUG01_12044000.
4. (S)-Dihydroorotate => Orotate. (S)-Dihydroorotate + Quinone <=> Orotate + Hydroquinone (R01868, EC 1.3.5.2). Catalysed by dihydroorotate dehydrogenase: DHODH (PMUG01_11059500).
5. Orotate + 5-Phospho-alpha-D-ribose 1-diphosphate => Orotidine 5'-phosphate. Orotidine 5'-phosphate + Diphosphate <=> Orotate + 5-Phospho-alpha-D-ribose 1-diphosphate (R01870, EC 2.4.2.10). Catalysed by orotate phosphoribosyltransferase: OPRT (PMUG01_10031900).
6. Orotidine 5'-phosphate => UMP. Orotidine 5'-phosphate <=> UMP + CO2 (R00965, EC 4.1.1.23). Catalysed by orotidine-5'-phosphate decarboxylase: OMPDC (PMUG01_10034500).

[Reaction sequence 6 (genes listed for only part of it)]
1. L-Glutamate => L-Glutamyl-tRNA(Glu). tRNA(Glu) + L-Glutamate + ATP <=> L-Glutamyl-tRNA(Glu) + Diphosphate + AMP (R05578, EC 6.1.1.17). Catalysed by glutamyl-tRNA synthetase: PMUG01_11028800, PMUG01_12015700.
2. L-Glutamyl-tRNA(Glu) => (S)-4-Amino-5-oxopentanoate. Reaction R04109. No gene is listed for this step.
3. (S)-4-Amino-5-oxopentanoate => 5-Aminolevulinate. Reaction R02272. No gene is listed for this step.
4. 5-Aminolevulinate => Porphobilinogen. Reaction R00036. No gene is listed for this step.
5. Porphobilinogen => Hydroxymethylbilane. 4 Porphobilinogen + H2O <=> Hydroxymethylbilane + 4 Ammonia (R00084, EC 2.5.1.61). Catalysed by hydroxymethylbilane synthase: PBGD (PMUG01_13019500).
6. Hydroxymethylbilane => Uroporphyrinogen III. Reaction R03165. No gene is listed for this step.
7. Uroporphyrinogen III => Coproporphyrinogen III. Uroporphyrinogen III <=> Coproporphyrinogen III + 4 CO2 (R03197, EC 4.1.1.37). Catalysed by uroporphyrinogen decarboxylase: UROD (PMUG01_11055600).
8. Coproporphyrinogen III => Protoporphyrinogen IX. Coproporphyrinogen III + Oxygen <=> Protoporphyrinogen IX + 2 CO2 + 2 H2O (R03220, EC 1.3.3.3). Catalysed by coproporphyrinogen III oxidase: CPO (PMUG01_09051500).
9. Protoporphyrinogen IX => Protoporphyrin. Protoporphyrinogen IX + 3 Oxygen <=> Protoporphyrin + 3 Hydrogen peroxide (R03222, EC 1.3.3.4). Catalysed by protoporphyrinogen/coproporphyrinogen III oxidase: PPO (PMUG01_10039300).
10. Protoporphyrin => Heme. Protoporphyrin + Fe2+ <=> Heme + 2 H+ (R00310, EC 4.98.1.1). Catalysed by protoporphyrin/coproporphyrin ferrochelatase: PMUG01_11021300.

[Reaction sequence 7 (genes listed for only part of it)]
1. Octanoyl-[acp] => [Lipoyl-carrier protein E2]-N6-octanoyl-L-lysine. Octanoyl-[acp] + Lipoyl-carrier protein E2 <=> [Lipoyl-carrier protein E2]-N6-octanoyl-L-lysine + Acyl-carrier protein (R12427, EC 2.3.1.181). Catalysed by lipoyl-AMP:Nepsilon-lysine lipoyltransferase / lipoyl(octanoyl) transferase: LipL2 (PMUG01_07035100).
2. [Lipoyl-carrier protein E2]-N6-octanoyl-L-lysine => Enzyme N6-(dihydrolipoyl)lysine. [Lipoyl-carrier protein E2]-N6-octanoyl-L-lysine + [Fe-S] cluster scaffold protein carrying a [4Fe-4S]2+ cluster + 2 S-Adenosyl-L-methionine + 2 Reduced [2Fe-2S] ferredoxin + 8 H+ <=> Enzyme N6-(dihydrolipoyl)lysine + [Fe-S] cluster scaffold protein + 2 Hydrogen sulfide + 4 Fe2+ + 2 L-Methionine + 2 5'-Deoxyadenosine + 2 Oxidized [2Fe-2S] ferredoxin (R12423, EC 2.8.1.8). Catalysed by lipoyl synthase: LipA (PMUG01_12020300).
3. From the substrate of step 1: Octanoyl-[acp] => [Glycine cleavage system H]-N6-octanoyl-L-lysine. Reaction R12428. No gene is listed for this step.
4. [Glycine cleavage system H]-N6-octanoyl-L-lysine => Dihydrolipoylprotein. [Glycine cleavage system H]-N6-octanoyl-L-lysine + [Fe-S] cluster scaffold protein carrying a [4Fe-4S]2+ cluster + 2 S-Adenosyl-L-methionine + 2 Reduced [2Fe-2S] ferredoxin + 8 H+ <=> Dihydrolipoylprotein + [Fe-S] cluster scaffold protein + 2 Hydrogen sulfide + 4 Fe2+ + 2 L-Methionine + 2 5'-Deoxyadenosine + 2 Oxidized [2Fe-2S] ferredoxin (R12424, EC 2.8.1.8). Catalysed by lipoyl synthase: LipA.

[Reaction sequence 8]
1. L-Glutamate => gamma-L-Glutamyl-L-cysteine. ATP + L-Glutamate + L-Cysteine <=> ADP + Orthophosphate + gamma-L-Glutamyl-L-cysteine (R00894, EC 6.3.2.2). Catalysed by glutamate---cysteine ligase catalytic subunit: PMUG01_07030400.
2. gamma-L-Glutamyl-L-cysteine => Glutathione. ATP + gamma-L-Glutamyl-L-cysteine + Glycine <=> ADP + Orthophosphate + Glutathione (R00497, EC 6.3.2.3). Catalysed by glutathione synthase: GS (PMUG01_10032500).

[Further reactions]
FMN => FAD. ATP + FMN <=> Diphosphate + FAD (R00161, EC 2.7.7.2). Catalysed by FAD synthetase: PMUG01_08031000.
4-Amino-5-hydroxymethyl-2-methylpyrimidine diphosphate + 2-(2-Carboxy-4-methylthiazol-5-yl)ethyl phosphate => Thiamin monophosphate. 4-Amino-5-hydroxymethyl-2-methylpyrimidine diphosphate + 2-(2-Carboxy-4-methylthiazol-5-yl)ethyl phosphate <=> Thiamin monophosphate + Diphosphate + CO2 (R10712, EC 2.5.1.3). Catalysed by thiamine-phosphate pyrophosphorylase: PMUG01_11049200.
2-Methoxy-6-all-trans-polyprenyl-1,4-benzoquinol => 5-Methoxy-2-methyl-3-(all-trans-polyprenyl)benzene-1,4-diol. S-Adenosyl-L-methionine + 2-Methoxy-6-all-trans-polyprenyl-1,4-benzoquinol <=> S-Adenosyl-L-homocysteine + 5-Methoxy-2-methyl-3-(all-trans-polyprenyl)benzene-1,4-diol (R09737, EC 2.1.1.201). Catalysed by 2-methoxy-6-polyprenyl-1,4-benzoquinol methylase: PMUG01_04027500.
Coproporphyrinogen III => Coproporphyrin III. Coproporphyrinogen III + 3 Oxygen <=> Coproporphyrin III + 3 Hydrogen peroxide (R04178, EC 1.3.3.15). Catalysed by protoporphyrinogen/coproporphyrinogen III oxidase: PPO.
Coproporphyrin III => Fe-coproporphyrin III. Fe-coproporphyrin III + 2 H+ <=> Coproporphyrin III + Fe2+ (R11329, EC 4.99.1.9). Catalysed by protoporphyrin/coproporphyrin ferrochelatase: PMUG01_11021300.
Deamino-NAD+ => NAD+. ATP + Deamino-NAD+ + L-Glutamine + H2O <=> AMP + Diphosphate + NAD+ + L-Glutamate (R00257, EC 6.3.5.1). Catalysed by NAD+ synthase (glutamine-hydrolysing): NADSYN (PMUG01_07038200).
3-Methoxy-4-hydroxy-5-polyprenylbenzoate => 2-Polyprenyl-6-methoxyphenol. 3-Methoxy-4-hydroxy-5-polyprenylbenzoate <=> 2-Polyprenyl-6-methoxyphenol + CO2 (R08772, EC 4.1.1.130). Catalysed by 4-hydroxy-3-methoxy-5-polyprenylbenzoate decarboxylase: COQ4 (PMUG01_09021700).
D-Mannose 6-phosphate <=> D-Mannose 1-phosphate (R01818, EC 5.4.2.8). Catalysed by phosphomannomutase: PMUG01_00050700.
D-Mannose 1-phosphate => GDP-mannose. GTP + D-Mannose 1-phosphate <=> Diphosphate + GDP-mannose (R00885, EC 2.7.7.13). Catalysed by mannose-1-phosphate guanylyltransferase: PMUG01_13038000.
Glycine => 5-Aminolevulinate. Succinyl-CoA + Glycine <=> 5-Aminolevulinate + CoA + CO2 (R00830, EC 2.3.1.37). Catalysed by 5-aminolevulinate synthase: PMUG01_14079200.
(R)-4'-Phosphopantothenoyl-L-cysteine => Pantetheine 4'-phosphate. (R)-4'-Phosphopantothenoyl-L-cysteine <=> Pantetheine 4'-phosphate + CO2 (R03269, EC 4.1.1.36). Catalysed by phosphopantothenoylcysteine decarboxylase: PMUG01_05031000.
Thiamine => Thiamin diphosphate. ATP + Thiamine <=> AMP + Thiamin diphosphate (R00619, EC 2.7.6.2). Catalysed by thiamine pyrophosphokinase: TPK (PMUG01_07035800).
Pantothenate => D-4'-Phosphopantothenate. ATP + Pantothenate <=> ADP + D-4'-Phosphopantothenate (R03018, EC 2.7.1.33). Catalysed by type II pantothenate kinase: PANK (PMUG01_13038300).
Dephospho-CoA => CoA. ATP + Dephospho-CoA <=> ADP + CoA (R00130, EC 2.7.1.24). Catalysed by dephospho-CoA kinase: PMUG01_12073300.
Tetrahydrofolate => 5,10-Methylenetetrahydrofolate. 5,10-Methylenetetrahydrofolate + Glycine + H2O <=> Tetrahydrofolate + L-Serine (R00945, EC 2.1.2.1). Catalysed by glycine hydroxymethyltransferase: PMUG01_14069800.
D-Ribose 5-phosphate + D-Glyceraldehyde 3-phosphate + L-Glutamine => Pyridoxal phosphate. D-Ribose 5-phosphate + D-Glyceraldehyde 3-phosphate + L-Glutamine <=> Pyridoxal phosphate + L-Glutamate + 3 H2O + Orthophosphate (R10089, EC 4.3.3.6). Catalysed by pyridoxal 5'-phosphate synthase pdxS subunit: PDX1 (PMUG01_11042400); pyridoxal 5'-phosphate synthase pdxT subunit: PMUG01_09025500.
7,8-Dihydroneopterin 3'-triphosphate => 7,8-Dihydroneopterin. 7,8-Dihydroneopterin 3'-triphosphate + 3 H2O <=> 7,8-Dihydroneopterin + 3 Orthophosphate (R04620, EC 3.1.3.1). Catalysed by alkaline phosphatase D: PMUG01_07023900.
Chorismate => 4-Amino-4-deoxychorismate. Chorismate + L-Glutamine <=> 4-Amino-4-deoxychorismate + L-Glutamate (R01716, EC 2.6.1.85). Catalysed by para-aminobenzoate synthetase: PMUG01_07033900.
Heme => Heme O. Heme + H2O + trans,trans-Farnesyl diphosphate <=> Heme O + Diphosphate (R07411, EC 2.5.1.141). Catalysed by heme o synthase: COX10 (PMUG01_10025300).
Heme O => Heme A. Heme O + H2O + 2 Acceptor <=> Heme A + 2 Reduced acceptor (R07412, EC 1.17.99.9). Catalysed by heme a synthase: COX15 (PMUG01_13025300).
GTP => 7,8-Dihydroneopterin 3'-triphosphate. GTP + H2O <=> 7,8-Dihydroneopterin 3'-triphosphate + Formate (R00424, EC 3.5.4.16). Catalysed by GTP cyclohydrolase IA: GCH1.
7,8-Dihydroneopterin 3'-triphosphate => 6-Pyruvoyltetrahydropterin. 7,8-Dihydroneopterin 3'-triphosphate <=> 6-Pyruvoyltetrahydropterin + Triphosphate (R04286, EC 4.2.3.12). Catalysed by dihydroneopterin triphosphate aldolase (PTPS-III) / 6-pyruvoyltetrahydropterin synthase: PTPS.
4-Methyl-5-(2-phosphooxyethyl)thiazole + 4-Amino-5-hydroxymethyl-2-methylpyrimidine diphosphate => Thiamin monophosphate. 4-Amino-5-hydroxymethyl-2-methylpyrimidine diphosphate + 4-Methyl-5-(2-phosphooxyethyl)thiazole <=> Diphosphate + Thiamin monophosphate (R03223, EC 2.5.1.3). Catalysed by thiamine-phosphate pyrophosphorylase: PMUG01_11049200.
NAD+ => NADP+. ATP + NAD+ <=> ADP + NADP+ (R00104, EC 2.7.1.23). Catalysed by NAD+ kinase: PMUG01_07024800.
Dihydrofolate <=> Folate. Dihydrofolate + NAD+ <=> Folate + NADH + H+ (R02235, EC 1.5.1.3). Catalysed by dihydrofolate reductase / thymidylate synthase: DHFR-TS.
Folate => Tetrahydrofolate. Tetrahydrofolate + 2 NAD+ <=> Folate + 2 NADH + 2 H+ (R00937, EC 1.5.1.3). Catalysed by dihydrofolate reductase / thymidylate synthase: DHFR-TS.
Tetrahydrofolate <=> THF-L-glutamate. ATP + Tetrahydrofolate + L-Glutamate <=> ADP + Orthophosphate + THF-L-glutamate (R00942, EC 6.3.2.17). Catalysed by dihydrofolate synthase / folylpolyglutamate synthase: DHFS-FPGS.
Folate => Tetrahydrofolate. Tetrahydrofolate + 2 NADP+ <=> Folate + 2 NADPH + 2 H+ (R00940, EC 1.5.1.3). Catalysed by dihydrofolate reductase / thymidylate synthase: DHFR-TS.
Dihydrofolate <=> Folate. Dihydrofolate + NADP+ <=> Folate + NADPH + H+ (R02236, EC 1.5.1.3). Catalysed by dihydrofolate reductase / thymidylate synthase: DHFR-TS.
5-(2-Hydroxyethyl)-4-methylthiazole => 4-Methyl-5-(2-phosphooxyethyl)thiazole. ATP + 5-(2-Hydroxyethyl)-4-methylthiazole <=> ADP + 4-Methyl-5-(2-phosphooxyethyl)thiazole (R04448, EC 2.7.1.50). Catalysed by hydroxyethylthiazole kinase: PMUG01_14073800.
Enzyme N6-(dihydrolipoyl)lysine <=> Enzyme N6-(lipoyl)lysine. Enzyme N6-(dihydrolipoyl)lysine + NAD+ <=> Enzyme N6-(lipoyl)lysine + NADH + H+ (R07618, EC 1.8.1.4). Catalysed by dihydrolipoyl dehydrogenase: aLipDH (PMUG01_05030800), LPD1 (PMUG01_14066500).
Pyridoxal <=> Pyridoxal phosphate. ATP + Pyridoxal <=> ADP + Pyridoxal phosphate (R00174, EC 2.7.1.35). Catalysed by pyridoxine kinase: PMUG01_11047200.
L-Methionine => S-Adenosyl-L-methionine. Orthophosphate + Diphosphate + S-Adenosyl-L-methionine <=> ATP + L-Methionine + H2O (R00177, EC 2.5.1.6). Catalysed by S-adenosylmethionine synthetase: SAMS (PMUG01_07033700).
Nicotinate => Nicotinate D-ribonucleotide. Nicotinate D-ribonucleotide + Diphosphate + ADP + Orthophosphate <=> Nicotinate + 5-Phospho-alpha-D-ribose 1-diphosphate + ATP + H2O + H+ (R01724, EC 6.3.4.21). Catalysed by nicotinate phosphoribosyltransferase: NAPRT (PMUG01_11034500).
Pyridoxine <=> Pyridoxine phosphate. ATP + Pyridoxine <=> ADP + Pyridoxine phosphate (R01909, EC 2.7.1.35). Catalysed by pyridoxine kinase: PMUG01_11047200.
L-Cysteine => [Enzyme]-S-sulfanylcysteine. [Enzyme]-cysteine + L-Cysteine <=> [Enzyme]-S-sulfanylcysteine + L-Alanine (R07460, EC 2.8.1.7). Catalysed by cysteine desulfurase: NFS (PMUG01_02021800).
Octanoic acid => [Lipoyl-carrier protein E2]-N6-octanoyl-L-lysine. ATP + Octanoic acid + Lipoyl-carrier protein E2 <=> [Lipoyl-carrier protein E2]-N6-octanoyl-L-lysine + AMP + Diphosphate (R12429, EC 6.3.1.20). Catalysed by lipoate---protein ligase: LipL1 (PMUG01_14031300).
THF-polyglutamate <=> THF-polyglutamate. ATP + THF-polyglutamate(n) + L-Glutamate <=> ADP + Orthophosphate + THF-polyglutamate(n+1) (R04241, EC 6.3.2.17). Catalysed by dihydrofolate synthase / folylpolyglutamate synthase: DHFS-FPGS.

The pathway described above: Biosynthesis of cofactors - Plasmodium malariae
KEGG pathway pmal01240
Class: Pathway map

[Modules complete in this genome]
Adenine ribonucleotide biosynthesis, IMP => ADP,ATP (M00049)
Pyrimidine ribonucleotide biosynthesis, UMP => UDP/UTP,CDP/CTP (M00052)
Tetrahydrofolate biosynthesis, mediated by PTPS, GTP => THF (M00841)
Pyridoxal phosphate biosynthesis, R5P + glyceraldehyde-3P + glutamine => pyridoxal-P (M00916)
